One subsystem of AGORA 1.03 Alistipes shahii WAL 8301, a genome-scale metabolic model of Alistipes shahii WAL 8301: 8 reactions and 5 genes.

- LL-2,6-Diaminoheptanedioate + 2-Oxoglutarate ⇌ L-glutamate(1-) + H2O + H+ + 2,3,4,5-Tetrahydrodipicolinate in the cytosol. L,L-diaminopimelate aminotransferase, no gene assigned.
- 2,3-Dihydrodipicolinate + H+ + NADPH ⇌ NADP+ + 2,3,4,5-Tetrahydrodipicolinate in the cytosol. Dihydrodipicolinate reductase (NADPH), reversible, no gene assigned.
- H2O + Succinyl-CoA + 2,3,4,5-Tetrahydrodipicolinate → CoA + N-Succinyl-2-L-amino-6-oxoheptanedioate in the cytosol. tetrahydrodipicolinate succinylase (EC 2.3.1.117), encoded by g.3099.peg.3129 or g.3099.peg.3129.
- N2-Acetyl-L-aminoadipyl-delta-phosphate + NADPH → N2-Acetyl-L-aminoadipate semialdehyde + NADP+ + phosphate in the cytosol. Lysine biosynthesis AAA pathway 2/AcetylCoA to Lysine, encoded by g.3099.peg.3093.
- LL-2,6-Diaminoheptanedioate ⇌ meso-2,6-Diaminoheptanedioate in the cytosol. diaminopimelate epimerase (EC 5.1.1.7), encoded by g.3099.peg.2262.
- meso-2,6-Diaminoheptanedioate + H+ → CO2 + L-lysinium(1+) in the cytosol. diaminopimelate decarboxylase (EC 4.1.1.20), encoded by g.3099.peg.1948.
- L-lysinium(1+) ⇌ (3S)-3,6-Diaminohexanoate in the cytosol. Lysine 2,3-aminomutase (EC 5.4.3.2), encoded by g.3099.peg.3233.
- L-2-Amino-6-oxopimelate → H2O + H+ + 2,3,4,5-Tetrahydrodipicolinate in the cytosol. L-2-Amino-6-oxopimelate conversion to 2,3,4,5-Tetrahydrodipicolinate (spontaneous), encoded by unknown gene.

Subsystem: Lysine metabolism